837.134 (emmamglass/reconstructor): Primary bile acid biosynthesis
Organism: Porphyromonas gingivalis
5 reactions and 1 gene.
The model file names no subsystems; reactions are grouped by the subsystem or pathway that their identifiers have in BiGG, VMH, KEGG or MetaCyc, so a group may be only a fragment of its pathway.
The model names genes by KEGG entries, such as pcre:NCTC12858_01299. These are probably homologs, not this organism's own genes.

1. cholest-5-ene-3beta,7alpha,25-triol:NAD+ 3-oxidoreductase, EC 1.1.1.181
   7alpha,25-Dihydroxycholesterol + NAD ⇌ 7alpha,25-Dihydroxy-4-cholesten-3-one + NADH + H+  (cytosol)
   Genes: pcre:NCTC12858_01299

2. 3beta-hydroxy-delta5-C27-steroid oxidoreductase, EC 1.1.1.181
   7alpha-Hydroxycholesterol + NAD ⇌ 7alpha-Hydroxycholest-4-en-3-one + NADH + H+  (cytosol)
   Genes: pcre:NCTC12858_01299

3. 3beta,7alpha-dihydroxy-5-cholestenoate:NAD+ 3-oxidoreductase, EC 1.1.1.181
   3beta,7alpha-Dihydroxy-5-cholestenoate + NAD ⇌ 7alpha-Hydroxy-3-oxo-4-cholestenoate + NADH + H+  (cytosol)
   Genes: pcre:NCTC12858_01299

4. 7alpha,27-dihydroxycholesterol:NAD+ 3-oxidoreductase, EC 1.1.1.181
   7alpha,27-Dihydroxycholesterol + NAD ⇌ 7alpha,26-Dihydroxy-4-cholesten-3-one + NADH + H+  (cytosol)
   Genes: pcre:NCTC12858_01299

5. (24S)-cholest-5-ene-3beta,7alpha,24-triol:NAD+ 3-oxidoreductase, EC 1.1.1.181
   (24S)-Cholest-5-ene-3beta,7alpha,24-triol + NAD ⇌ 7alpha,24-Dihydroxy-4-cholesten-3-one + NADH + H+  (cytosol)
   Genes: pcre:NCTC12858_01299